Gut microbiome atlas model msp_0946: Benzoate degradation
Organism: Collinsella intestinalis (metagenomic species pangenome msp_0946)
4 reactions.
The model file names no subsystems; reactions are grouped by the subsystem or pathway that their identifiers have in BiGG, VMH, KEGG or MetaCyc, so a group may be only a fragment of its pathway.

1. 4-hydroxybenzoate,NADPH:oxygen oxidoreductase (1-hydroxylating,, EC 1.14.13.64
   NADPH + O2 + 2 H+ + 4-Hydroxybenzoate → H2O + NADP + CO2 + Quinol  (cytosol)

2. Glutaconyl-1-CoA carboxy-lyase, EC 4.1.1.70
   H+ + Glutaconyl-1-CoA → CO2 + Crotonyl-CoA  (cytosol)

3. 4-Carboxymuconolactone carboxy-lyase, EC 4.1.1.44
   H+ + 4-Carboxymuconolactone ⇌ CO2 + 3-oxoadipate-enol-lactone  (cytosol)

4. 4-Carboxymethylbut-3-en-4-olide enol-lactonohydrolase, EC 3.1.1.24
   H2O + 3-oxoadipate-enol-lactone → H+ + 3-Oxoadipate  (cytosol)